Path2Models BMID000000142581: Styrene degradation
Organism: Listeria monocytogenes SLCC2372
3 reactions and 3 genes.
The model assigns no subsystems; reactions are grouped by the KEGG pathway of their KEGG reaction, so a group may be only a fragment of its pathway. Arrows are two-way because the pipeline did not curate directions.

- H(+) + H2O + 2-phenylacetamide <=> H(+) + NH4(+) + phenylacetate in the intracellular. 2-phenylacetamide amidohydrolase (EC 3.5.1.4), encoded by LMOSLCC2372_0859 or LMOSLCC2372_2669. KEGG R02540.
- H2O + acrylamide <=> acrylate + NH4(+) in the intracellular. R05551 (EC 3.5.1.4, 3.5.1.49), encoded by LMOSLCC2372_0859 or LMOSLCC2372_2669. KEGG R05551.
- (S)-lactate + acetyl-CoA(4-) <=> lactoyl-CoA(4-) + acetate in the intracellular. R05508 (EC 2.8.3.1), encoded by LMOSLCC2372_2240. KEGG R05508.